L-methionine degradation III in an organism or community that the file does not name
Subsystem of filtered-Reactions.tbl (DriesClose/Validation-PaRMMoSaHN), a genome-scale metabolic model of an organism or community that the file does not name. It holds 17 reactions and 5 genes.

- NAD + Ethanol ⇌ H+ + NADH + Acetaldehyde in the cytosol. Ethanol:NAD+ oxidoreductase (EC 1.1.1.1), encoded by EABAIN_11850.
- NAD + Glycerol ⇌ H+ + NADH + D-Glyceraldehyde in the cytosol. Glycerol:NAD+ oxidoreductase (EC 1.1.1.1), encoded by EABAIN_01540 or EABAIN_01890 or EABAIN_06590 or EABAIN_10490 or EABAIN_11850.
- NAD + Retinol ⇌ H+ + NADH + Retinal in the cytosol. Retinol:NAD+ oxidoreductase (EC 1.1.1.1), encoded by EABAIN_11850.
- H+ + NADH + Propanal ⇌ NAD + Optal in the cytosol. Propane-1,3-diol:NAD+ 1-oxidoreductase (EC 1.1.1.1), encoded by EABAIN_11850.
- NAD + 2-phenylethanol ⇌ H+ + NADH + alpha-Tolualdehyde in the cytosol. Phenylethylalcohol:NAD+ oxidoreductase (EC 1.1.1.1), encoded by EABAIN_11850.
- NAD + Tyrosol ⇌ H+ + NADH + 4-Hydroxyphenylacetaldehyde in the cytosol. 4-Hydroxyphenylethanol:NAD+ oxidoreductase (EC 1.1.1.1), encoded by EABAIN_11850.
- NAD + 5beta-Cholestane-3alpha,7alpha,26-triol ⇌ H+ + NADH + 3alpha,7alpha-Dihydroxy-5beta-cholestan-26-al in the cytosol. rxn03282 (EC 1.1.1.1), encoded by EABAIN_11850.
- NAD + 3,4-Dihydroxyphenylethyleneglycol ⇌ H+ + NADH + 3,4-Dihydroxymandelaldehyde in the cytosol. 3,4-Dihydroxyphenylethyleneglycol:NAD+ oxidoreductase (EC 1.1.1.1), encoded by EABAIN_11850.
- NAD + Isoamyl alcohol ⇌ H+ + NADH + 3-Methylbutanal in the cytosol. 3-Methylbutanol:NAD(P) oxidoreductase (EC 1.1.1.1), encoded by EABAIN_11850.
- NAD + 1-Naphthalenemethanol ⇌ H+ + NADH + 1-Naphthaldehyde in the cytosol. 1-hydroxymethylnaphthalene:NAD+ oxidoreductase (EC 1.1.1.1), encoded by EABAIN_11850.
- NAD + (2-Naphthyl)methanol ⇌ H+ + NADH + 2-Naphthaldehyde in the cytosol. (2-naphthyl)methanol:NAD+ oxidoreductase (EC 1.1.1.1), encoded by EABAIN_11850.
- H+ + NADH + Chloral hydrate → H2O + NAD + Trichloroethanol in the cytosol. Trichloroethanol:NAD+ oxidoreductase (EC 1.1.1.1), encoded by EABAIN_11850.
- H+ + NADH + Aldophosphamide ⇌ NAD + Alcophosphamide in the cytosol. alcophosphamide:NAD+ oxidoreductase (EC 1.1.1.1), encoded by EABAIN_11850.
- NAD + 2-Phenyl-1,3-propanediol monocarbamate ⇌ H+ + NADH + 3-Carbamoyl-2-phenylpropionaldehyde in the cytosol. 2-phenyl-1,3-propanediol monocarbamate:NAD+ oxidoreductase (EC 1.1.1.1), encoded by EABAIN_11850.
- NAD + 4-Hydroxy-5-phenyltetrahydro-1,3-oxazin-2-one ⇌ H+ + NADH + 5-Phenyl-1,3-oxazinane-2,4-dione in the cytosol. 4-hydroxy-5-phenyltetrahydro-1,3-oxazin-2-one:NAD+ oxidoreductase (EC 1.1.1.1), encoded by EABAIN_11850.
- NAD + trans-3-Chloro-2-propene-1-ol ⇌ H+ + NADH + 3-Chloroallyl aldehyde in the cytosol. trans-3-Chloro-2-propene-1-ol:NAD+ oxidoreductase (EC 1.1.1.1), encoded by EABAIN_11850.
- NAD + cis-3-Chloro-2-propene-1-ol ⇌ H+ + NADH + cis-3-Chloroallyl aldehyde in the cytosol. cis-3-Chloro-2-propene-1-ol:NAD+ oxidoreductase (EC 1.1.1.1), encoded by EABAIN_11850.